One subsystem of 1006543.3 (emmamglass/PATHGENN), a genome-scale metabolic model of Staphylococcus aureus subsp. aureus T0131: 3 reactions and 6 genes.
The model file names no subsystems; reactions are grouped by the subsystem or pathway that their identifiers have in BiGG, VMH, KEGG or MetaCyc, so a group may be only a fragment of its pathway.
The model names genes by KEGG entries, such as ene:ENT_01630. These are probably homologs, not this organism's own genes.

1. 3,4-Dihydroxyphenylglycolaldehyde Reductase, EC 1.1.1.1
   3,4-Dihydroxymandelaldehyde + NADH + H+ <=> 3,4-Dihydroxyphenylethyleneglycol + NAD  (cytosol)
   Genes: ene:ENT_01630 or sar:SAR0150 or reh:H16_B1699 or sah:SaurJH1_0643

2. 3-Fumarylpyruvate Fumarylhydrolase, EC 3.7.1.-, 3.7.1.20, 3.7.1.5
   3-Fumarylpyruvate + H2O => Pyruvate + H+ + Fumarate  (cytosol)
   Genes: gsr:GS3922_09205

3. rxn01203, EC 4.1.2.-
   Pyruvate + 4-Oxobutanoate <=> 2,4-Dihydroxyhept-2-enedioate  (cytosol)
   Genes: pol:Bpro_4781

Subsystem: Tyrosine metabolism